AGORA2 Escherichia coli 2788150: Tryptophan metabolism
Organism: Escherichia coli 2788150
18 reactions and 26 genes.

1. 5-Hydroxy-L-Tryptophan Decarboxy-Lyase (5HLTDL), EC 4.1.1.28
   5-hydroxy-L-tryptophan + H+ → CO2 + Serotonin  (cytosol)
   Genes: EC2788150_RS04830 or WP_001388743.1
   MetaNetX MNXR95078

2. 5-Hydroxykynurenamine Decarboxy-Lyase (5HXKYNDCL), EC 4.1.1.28
   5-hydroxykynurenine + H+ → 5-Hydroxykynurenamine + CO2  (cytosol)
   Genes: WP_001388743.1 or EC2788150_RS04830
   MetaNetX MNXR279

3. Acetyl Coenzyme A C-Acetyltransferase (ACACT1r), EC 2.3.1.9
   2 Acetyl-CoA ⇌ Acetoacetyl-CoA + CoA  (cytosol)
   Genes: (WP_001560235.1 or EC2788150_RS13050 or EC2788150_RS05390 or WP_001565702.1) or (EC2788150_RS13050 or EC2788150_RS10795 or WP_000656029.1 or EC2788150_RS05390)
   Rhea 21039; KEGG R00238; MetaNetX MNXR95194

4. anthranilate synthase (ANS), EC 4.1.3.27
   chorismate + L-glutamine → anthranilate + L-glutamate + H+ + Pyruvate  (cytosol)
   Genes: 1116017.3.1409_2_5.peg or 1116017.3.1410_1.peg
   MetaNetX MNXR32743

5. anthranilate phosphoribosyltransferase (ANPRT), EC 2.4.2.18
   anthranilate + 5-Phospho-alpha-D-ribose 1-diphosphate → Diphosphate + N-(5-Phospho-D-ribosyl)anthranilate  (cytosol)
   Genes: 1116017.3.1409_2_5.peg
   MetaNetX MNXR68365

6. phosphoribosylanthranilate isomerase (PRAI), EC 5.3.1.24
   N-(5-Phospho-D-ribosyl)anthranilate ⇌ 1-(2-Carboxyphenylamino)-1-deoxy-D-ribulose 5-phosphate  (cytosol)
   Genes: 1116017.3.1408_9_6.peg
   MetaNetX MNXR4422

7. indole-3-glycerol-phosphate synthase (IGPS), EC 4.1.1.48
   1-(2-Carboxyphenylamino)-1-deoxy-D-ribulose 5-phosphate + H+ → C-(3-Indolyl)-glycerol 3-phosphate + CO2 + H2O  (cytosol)
   Genes: 1116017.3.1408_9_6.peg
   MetaNetX MNXR3091

8. tryptophan synthase (indoleglycerol phosphate) (TRPS1), EC 4.2.1.20
   C-(3-Indolyl)-glycerol 3-phosphate + L-serine → Glyceraldehyde 3-phosphate + H2O + L-tryptophan  (cytosol)
   Genes: 1116017.3.1406_10.peg or 1116017.3.1407_11.peg
   MetaNetX MNXR7565

9. (1S,2R)-1-C-(indol-3-yl)glycerol 3-phosphate (TRPS3r), EC 4.2.1.20
   C-(3-Indolyl)-glycerol 3-phosphate ⇌ Glyceraldehyde 3-phosphate + Indole  (cytosol)
   Genes: (EC2788150_RS18265 and EC2788150_RS18270) or EC2788150_RS22875
   MetaNetX MNXR9546

10. tryptophan synthase (indole) (TRPS2), EC 4.2.1.122, 4.2.1.20
   Indole + L-serine → H2O + L-tryptophan  (cytosol)
   Genes: (EC2788150_RS18270 and EC2788150_RS18265) or EC2788150_RS22875

11. L-Tryptophan Decarboxy-Lyase (LTDCL), EC 4.1.1.28
   H+ + L-tryptophan → CO2 + Tryptamine  (cytosol)
   Genes: WP_001388743.1 or EC2788150_RS04830
   Rhea 30342; KEGG R00685; MetaNetX MNXR101250

12. Tryptophan 2-monooxygenase (L_TRPCOO), EC 1.13.12.3
   O2 + L-tryptophan → CO2 + H2O + Indole-3-acetamide  (cytosol)
   MetaNetX MNXR7538

13. Tryptophanase (L-tryptophan) irreversible (TRPAS2i)
   H2O + L-tryptophan → Indole + Ammonium + Pyruvate  (cytosol)

14. anthranilate synthase 2 (ANS2), EC 4.1.3.27
   chorismate + Ammonium → anthranilate + H2O + H+ + Pyruvate  (cytosol)
   Genes: (EC2788150_RS18250 and EC2788150_RS18255) or (WP_000052205.1 or EC2788150_RS23045)
   MetaNetX MNXR81688

15. 5-(2-Formylethyl)-4,6-dihydroxypicolinate: NADP+ Oxidoreductase (FEDHPNTOR)
   5-(beta-Formylethyl)-4,6-dihydroxypicolinate + H2O + NADP+ ⇌ 5-(beta-Carboxyethyl)-4,6-dihydroxypicolinate + 2 H+ + NADPH  (cytosol)
   Genes: WP_000799956.1 or WP_001289162.1 or EC2788150_RS07705

16. 5-(2-Formylethyl)-4,6-dihydroxypicolinate: NAD+ Oxidoreductase (FEDHPOR)
   5-(beta-Formylethyl)-4,6-dihydroxypicolinate + H2O + NAD+ ⇌ 5-(beta-Carboxyethyl)-4,6-dihydroxypicolinate + 2 H+ + NADH  (cytosol)
   Genes: WP_000799956.1 or EC2788150_RS07705 or WP_001289162.1

17. Catalase (HMR_4227), EC 1.11.1.6
   2 3-hydroxyanthranilate + 4 O2 → Cinnavalininate + 2 Hydrogen peroxide + 4 H+ + 2 superoxide  (cytosol)
   Genes: EC2788150_RS04895 or EC2788150_RS16120
   KEGG R02670

18. Picolinic Acid Decarboxylase (PCLAD), EC 4.1.1.45
   cis,cis-2-amino-3-(3-oxoprop-1-enyl)but-2-enedioate + H+ → 2-aminomuconate 6-semialdehyde(1-) + CO2  (cytosol)
   Genes: WP_001265681.1
   Rhea 16560; KEGG R04323; MetaNetX MNXR102410

Genes: EC2788150_RS04830, WP_001388743.1, WP_001560235.1, EC2788150_RS13050, EC2788150_RS05390, WP_001565702.1, EC2788150_RS10795, WP_000656029.1, 1116017.3.1409_2_5.peg, 1116017.3.1410_1.peg, EC2788150_RS18250, EC2788150_RS18255, WP_000052205.1, EC2788150_RS23045, WP_000799956.1, WP_001289162.1, EC2788150_RS07705, EC2788150_RS04895, EC2788150_RS16120, 1116017.3.1408_9_6.peg, WP_001265681.1, 1116017.3.1406_10.peg, 1116017.3.1407_11.peg, EC2788150_RS18270, EC2788150_RS18265, EC2788150_RS22875